Pathway: Vitamin B6 metabolism - Cellulomonas sp. ES6
KEGG pathway cele00750
Organism: Cellulomonas sp. ES6 (Prokaryotes > Bacteria > Actinomycetota > Cellulomonas)
Projected from a reference pathway through KEGG orthologs, so not all of it need apply to this organism.
Only part of this genome's gene assignments is listed here.
Class: Metabolism > Metabolism of cofactors and vitamins

## Reactions
* 2-Oxo-3-hydroxy-4-phosphobutanoate <=> O-Phospho-4-hydroxy-L-threonine. O-Phospho-4-hydroxy-L-threonine + 2-Oxoglutarate <=> 2-Oxo-3-hydroxy-4-phosphobutanoate + L-Glutamate (R05085, EC 2.6.1.52). Catalysed by phosphoserine aminotransferase: serC (P9841_07725).
* D-Ribose 5-phosphate + D-Glyceraldehyde 3-phosphate + L-Glutamine => Pyridoxal phosphate. D-Ribose 5-phosphate + D-Glyceraldehyde 3-phosphate + L-Glutamine <=> Pyridoxal phosphate + L-Glutamate + 3 H2O + Orthophosphate (R10089, EC 4.3.3.6). Catalysed by pyridoxal 5'-phosphate synthase pdxS subunit: pdxS (P9841_00785); pyridoxal 5'-phosphate synthase pdxT subunit: pdxT (P9841_00800).
* O-Phospho-4-hydroxy-L-threonine => 4-Hydroxy-L-threonine. O-Phospho-4-hydroxy-L-threonine + H2O <=> 4-Hydroxy-L-threonine + Orthophosphate (R05086, EC 4.2.3.1). Catalysed by threonine synthase: P9841_16995.

## Modules complete in this genome
* Pyridoxal phosphate biosynthesis, R5P + glyceraldehyde-3P + glutamine => pyridoxal-P (M00916)
